Histidine metabolism in Alcaligenes faecalis
Subsystem of KBase model GCF_000967305.2, a genome-scale metabolic model of Alcaligenes faecalis. It holds 16 reactions and 23 genes.
The model file names no subsystems; reactions are grouped by the subsystem or pathway that their identifiers have in BiGG, VMH, KEGG or MetaCyc, so a group may be only a fragment of its pathway.

reaction | equation | compartment | EC | gene rule | PMID
5-Amino-2-oxopentanoate:2-oxoglutarate aminotransferase | 2-Oxoglutarate + L-histidinol-phosphate ⇌ L-Glutamate + imidazole acetol-phosphate | cytosol | 2.6.1.9 | hisC | -
N-Formyl-L-glutamate amidohydrolase | H2O + N-Formyl-L-glutamate ⇌ L-Glutamate + Formate | cytosol | 3.5.1.68 | hutG | -
1-(5-phospho-D-ribosyl)-ATP:diphosphate phospho-alpha-D-ribosyl-transferase | ATP + PRPP → PPi + H+ + Phosphoribosyl-ATP | cytosol | 2.4.2.17 | hisG or UZ73_RS01880 | -
Phosphoribosyl-ATP pyrophosphohydrolase | H2O + Phosphoribosyl-ATP → PPi + 2 H+ + Phosphoribosyl-AMP | cytosol | 3.6.1.31 | hisI and UZ73_RS12100 and hisI | -
1-(5-phospho-D-ribosyl)-AMP 1,6-hydrolase | H2O + Phosphoribosyl-AMP ⇌ phosphoribosylformiminoaicar-phosphate | cytosol | 3.5.4.19 | hisI and UZ73_RS12100 and hisI | -
N-(5'-Phospho-D-ribosylformimino)-5-amino-1- (5''-phospho-D-ribosyl)-4-imidazolecarboxamide ketol-isomerase | H+ + phosphoribosylformiminoaicar-phosphate ⇌ phosphoribulosylformimino-AICAR-phosphate | cytosol | 5.3.1.16 | hisA | -
Imidazole-glycerol-3-phosphate synthase | L-Glutamine + phosphoribulosylformimino-AICAR-phosphate → L-Glutamate + 2 H+ + D-erythro-imidazol-glycerol-phosphate + AICAR | cytosol | 2.4.2.-, 4.1.3.-, 4.3.2.10 | hisH and hisF | -
D-erythro-1-(Imidazol-4-yl)glycerol 3-phosphate hydro-lyase | D-erythro-imidazol-glycerol-phosphate → H2O + imidazole acetol-phosphate | cytosol | 4.2.1.19 | hisB | -
L-Histidinol-phosphate phosphohydrolase | H2O + L-histidinol-phosphate → Phosphate + L-Histidinol | cytosol | 3.1.3.15 | gmhB | -
L-Histidinol:NAD+ oxidoreductase | NAD + L-Histidinol ⇌ NADH + H+ + L-Histidinal | cytosol | 1.1.1.23 | hisD | -
L-Histidinal:NAD+ oxidoreductase | H2O + NAD + L-Histidinal → NADH + 2 H+ + L-Histidine | cytosol | 1.1.1.23 | hisD | -
L-histidine ammonia-lyase (urocanate-forming) | L-Histidine → NH3 + Urocanate | cytosol | 4.3.1.3 | hutH | -
4,5-Dihydro-4-oxo-5-imidazolepropanoate hydro-lyase | H+ + 4-Imidazolone-5-propanoate ⇌ H2O + Urocanate | cytosol | 4.2.1.49 | hutU | -
4-imidazolone-5-propanoate amidohydrolase | H2O + H+ + 4-Imidazolone-5-propanoate → N-Formimino-L-glutamate | cytosol | 3.5.2.7 | hutI | -
N-Formimino-L-glutamate iminohydrolase | H2O + N-Formimino-L-glutamate ⇌ NH3 + N-Formyl-L-glutamate | cytosol | 3.5.3.13 | UZ73_RS11620 | -
Imidazole acetaldehyde:NAD+ oxidoreductase | H2O + NAD + Imidazole acetaldehyde → NADH + 2 H+ + 4-Imidazoleacetate | cytosol | 1.2.1.3 | UZ73_RS13075 and UZ73_RS08900 and UZ73_RS06395 and exaC and UZ73_RS06945 and UZ73_RS18770 and UZ73_RS02790 | -